Metabolic pathways - Nitrosomonas stercoris (part 2 of 6)
KEGG pathway nst01100
Organism: Nitrosomonas stercoris (Prokaryotes > Bacteria > Betaproteobacteria > Nitrosomonas)
Genes are placed on KEGG's reference pathway by orthology. The organism may not use every step.

Glycolysis (Embden-Meyerhof pathway), glucose => pyruvate (module M00001, complete in this genome):
Step 7: 3-Phospho-D-glyceroyl phosphate <=> 3-Phospho-D-glycerate. Reaction R01512 (Nstercoris_01668), as in step 2 of module M00165.
Step 8: 3-Phospho-D-glycerate <=> 2-Phospho-D-glycerate. 2-Phospho-D-glycerate <=> 3-Phospho-D-glycerate (R01518, EC 5.4.2.11). Catalysed by 2,3-bisphosphoglycerate-dependent phosphoglycerate mutase: Nstercoris_00636, Nstercoris_00753.
Step 9: 2-Phospho-D-glycerate <=> Phosphoenolpyruvate. 2-Phospho-D-glycerate <=> Phosphoenolpyruvate + H2O (R00658, EC 4.2.1.11). Catalysed by enolase 1/2/3: Nstercoris_00973.
Step 10: Phosphoenolpyruvate <=> Pyruvate. ATP + Pyruvate <=> ADP + Phosphoenolpyruvate (R00200, EC 2.7.1.40). Catalysed by pyruvate kinase: Nstercoris_01667.

Lysine biosynthesis, succinyl-DAP pathway, aspartate => lysine (module M00016, complete in this genome):
Step 1: L-Aspartate <=> 4-Phospho-L-aspartate. ATP + L-Aspartate <=> ADP + 4-Phospho-L-aspartate (R00480, EC 2.7.2.4). Catalysed by aspartate kinase: Nstercoris_02018.
Step 2: 4-Phospho-L-aspartate <=> L-Aspartate 4-semialdehyde. L-Aspartate 4-semialdehyde + Orthophosphate + NADP+ <=> 4-Phospho-L-aspartate + NADPH + H+ (R02291, EC 1.2.1.11). Catalysed by aspartate-semialdehyde dehydrogenase: Nstercoris_01437.
Step 3: L-Aspartate 4-semialdehyde <=> (2S,4S)-4-Hydroxy-2,3,4,5-tetrahydrodipicolinate. L-Aspartate 4-semialdehyde + Pyruvate <=> (2S,4S)-4-Hydroxy-2,3,4,5-tetrahydrodipicolinate + H2O (R10147, EC 4.3.3.7). Catalysed by 4-hydroxy-tetrahydrodipicolinate synthase: Nstercoris_00566.
Step 4: (2S,4S)-4-Hydroxy-2,3,4,5-tetrahydrodipicolinate <=> 2,3,4,5-Tetrahydrodipicolinate. 2,3,4,5-Tetrahydrodipicolinate + NAD+ + H2O <=> (2S,4S)-4-Hydroxy-2,3,4,5-tetrahydrodipicolinate + NADH + H+ (R04198, EC 1.17.1.8). Catalysed by 4-hydroxy-tetrahydrodipicolinate reductase: Nstercoris_00026. Alternatively: 2,3,4,5-Tetrahydrodipicolinate + NADP+ + H2O <=> (2S,4S)-4-Hydroxy-2,3,4,5-tetrahydrodipicolinate + NADPH + H+ (R04199, EC 1.17.1.8). Catalysed by 4-hydroxy-tetrahydrodipicolinate reductase: Nstercoris_00026.
Step 5: 2,3,4,5-Tetrahydrodipicolinate <=> N-Succinyl-2-L-amino-6-oxoheptanedioate. Succinyl-CoA + 2,3,4,5-Tetrahydrodipicolinate + H2O <=> CoA + N-Succinyl-2-L-amino-6-oxoheptanedioate (R04365, EC 2.3.1.117). Catalysed by 2,3,4,5-tetrahydropyridine-2,6-dicarboxylate N-succinyltransferase: Nstercoris_00931.
Step 6: N-Succinyl-2-L-amino-6-oxoheptanedioate <=> N-Succinyl-LL-2,6-diaminoheptanedioate. N-Succinyl-LL-2,6-diaminoheptanedioate + 2-Oxoglutarate <=> N-Succinyl-2-L-amino-6-oxoheptanedioate + L-Glutamate (R04475, EC 2.6.1.17). Catalysed by acetylornithine/N-succinyldiaminopimelate aminotransferase: Nstercoris_01735; N-succinyldiaminopimelate aminotransferase: Nstercoris_00930.
Step 7: N-Succinyl-LL-2,6-diaminoheptanedioate <=> LL-2,6-Diaminoheptanedioate. N-Succinyl-LL-2,6-diaminoheptanedioate + H2O <=> Succinate + LL-2,6-Diaminoheptanedioate (R02734, EC 3.5.1.18). Catalysed by succinyl-diaminopimelate desuccinylase: Nstercoris_02249.
Step 8: LL-2,6-Diaminoheptanedioate <=> meso-2,6-Diaminoheptanedioate (R02735, EC 5.1.1.7). Catalysed by diaminopimelate epimerase: Nstercoris_01267.
Step 9: meso-2,6-Diaminoheptanedioate <=> L-Lysine. meso-2,6-Diaminoheptanedioate <=> L-Lysine + CO2 (R00451, EC 4.1.1.20). Catalysed by diaminopimelate decarboxylase: Nstercoris_01058, Nstercoris_01508.

Heme biosynthesis, plants and bacteria, glutamate => heme (module M00121, complete in this genome):
Step 1: L-Glutamate <=> L-Glutamyl-tRNA(Glu). tRNA(Glu) + L-Glutamate + ATP <=> L-Glutamyl-tRNA(Glu) + Diphosphate + AMP (R05578, EC 6.1.1.17). Catalysed by glutamyl-tRNA synthetase: Nstercoris_01261.
Step 2: L-Glutamyl-tRNA(Glu) <=> (S)-4-Amino-5-oxopentanoate. L-Glutamyl-tRNA(Glu) + NADPH + H+ <=> (S)-4-Amino-5-oxopentanoate + tRNA(Glu) + NADP+ (R04109, EC 1.2.1.70). Catalysed by glutamyl-tRNA reductase: Nstercoris_01375.
Step 3: (S)-4-Amino-5-oxopentanoate <=> 5-Aminolevulinate. 5-Aminolevulinate <=> (S)-4-Amino-5-oxopentanoate (R02272, EC 5.4.3.8). Catalysed by glutamate-1-semialdehyde 2,1-aminomutase: Nstercoris_01529.
Step 4: 5-Aminolevulinate <=> Porphobilinogen. 2 5-Aminolevulinate <=> Porphobilinogen + 2 H2O (R00036, EC 4.2.1.24). Catalysed by porphobilinogen synthase: Nstercoris_00936.
Step 5: Porphobilinogen <=> Hydroxymethylbilane. 4 Porphobilinogen + H2O <=> Hydroxymethylbilane + 4 Ammonia (R00084, EC 2.5.1.61). Catalysed by hydroxymethylbilane synthase: Nstercoris_00199.
Step 6: Hydroxymethylbilane <=> Uroporphyrinogen III. Hydroxymethylbilane <=> Uroporphyrinogen III + H2O (R03165, EC 4.2.1.75). Catalysed by uroporphyrinogen-III synthase: Nstercoris_00198.
Step 7: Uroporphyrinogen III <=> Coproporphyrinogen III. Uroporphyrinogen III <=> Coproporphyrinogen III + 4 CO2 (R03197, EC 4.1.1.37). Catalysed by uroporphyrinogen decarboxylase: Nstercoris_01362.
Step 8: Coproporphyrinogen III <=> Protoporphyrinogen IX. Coproporphyrinogen III + Oxygen <=> Protoporphyrinogen IX + 2 CO2 + 2 H2O (R03220, EC 1.3.3.3). Catalysed by coproporphyrinogen III oxidase: Nstercoris_01587.
Step 9: Protoporphyrinogen IX <=> Protoporphyrin. Protoporphyrinogen IX + 3 Acceptor <=> Protoporphyrin + 3 Reduced acceptor (R12605, EC 1.3.99.-). Catalysed by protoporphyrinogen IX oxidase: Nstercoris_00612.
Step 10: Protoporphyrin <=> Heme. Protoporphyrin + Fe2+ <=> Heme + 2 H+ (R00310, EC 4.98.1.1). Catalysed by protoporphyrin/coproporphyrin ferrochelatase: Nstercoris_01704.

Pimeloyl-ACP biosynthesis, BioC-BioH pathway, malonyl-ACP => pimeloyl-ACP (module M00572, complete in this genome):
Step 1: Malonyl-[acyl-carrier protein] <=> Malonyl-[acp] methyl ester. S-Adenosyl-L-methionine + Malonyl-[acyl-carrier protein] <=> S-Adenosyl-L-homocysteine + Malonyl-[acp] methyl ester (R09543, EC 2.1.1.197). Catalysed by malonyl-CoA O-methyltransferase: Nstercoris_00482.
Step 2: Malonyl-[acp] methyl ester <=> 3-Ketoglutaryl-[acp] methyl ester. Malonyl-[acp] methyl ester + Malonyl-[acyl-carrier protein] <=> 3-Ketoglutaryl-[acp] methyl ester + CO2 + Acyl-carrier protein (R10115, EC 2.3.1.179). Catalysed by 3-oxoacyl-[acyl-carrier-protein] synthase II: Nstercoris_01238.
Step 3: 3-Ketoglutaryl-[acp] methyl ester <=> 3-Hydroxyglutaryl-[acp] methyl ester. 3-Ketoglutaryl-[acp] methyl ester + NADPH + H+ <=> 3-Hydroxyglutaryl-[acp] methyl ester + NADP+ (R10116, EC 1.1.1.100). Catalysed by 3-oxoacyl-[acyl-carrier protein] reductase: Nstercoris_01240.
Step 4: 3-Hydroxyglutaryl-[acp] methyl ester <=> Enoylglutaryl-[acp] methyl ester. 3-Hydroxyglutaryl-[acp] methyl ester <=> Enoylglutaryl-[acp] methyl ester + H2O (R10117, EC 4.2.1.59). Catalysed by 3-hydroxyacyl-[acyl-carrier-protein] dehydratase: Nstercoris_00084.
Step 5: Enoylglutaryl-[acp] methyl ester <=> Glutaryl-[acp] methyl ester. Enoylglutaryl-[acp] methyl ester + NADPH + H+ <=> Glutaryl-[acp] methyl ester + NADP+ (R10118, EC 1.3.1.10). Catalysed by enoyl-[acyl-carrier protein] reductase I: Nstercoris_00651.
Step 6: Glutaryl-[acp] methyl ester <=> 3-Ketopimeloyl-[acp] methyl ester. Glutaryl-[acp] methyl ester + Malonyl-[acyl-carrier protein] <=> 3-Ketopimeloyl-[acp] methyl ester + CO2 + Acyl-carrier protein (R10119, EC 2.3.1.179). Catalysed by 3-oxoacyl-[acyl-carrier-protein] synthase II: Nstercoris_01238.
Step 7: 3-Ketopimeloyl-[acp] methyl ester <=> 3-Hydroxypimeloyl-[acp] methyl ester. 3-Ketopimeloyl-[acp] methyl ester + NADPH + H+ <=> 3-Hydroxypimeloyl-[acp] methyl ester + NADP+ (R10120, EC 1.1.1.100). Catalysed by 3-oxoacyl-[acyl-carrier protein] reductase: Nstercoris_01240.
Step 8: 3-Hydroxypimeloyl-[acp] methyl ester <=> Enoylpimeloyl-[acp] methyl ester. 3-Hydroxypimeloyl-[acp] methyl ester <=> Enoylpimeloyl-[acp] methyl ester + H2O (R10121, EC 4.2.1.59). Catalysed by 3-hydroxyacyl-[acyl-carrier-protein] dehydratase: Nstercoris_00084.
Step 9: Enoylpimeloyl-[acp] methyl ester <=> Pimeloyl-[acyl-carrier protein] methyl ester. Enoylpimeloyl-[acp] methyl ester + NADPH + H+ <=> Pimeloyl-[acyl-carrier protein] methyl ester + NADP+ (R10122, EC 1.3.1.10). Catalysed by enoyl-[acyl-carrier protein] reductase I: Nstercoris_00651.
Step 10: Pimeloyl-[acyl-carrier protein] methyl ester <=> Pimeloyl-[acyl-carrier protein]. Pimeloyl-[acyl-carrier protein] methyl ester + H2O <=> Pimeloyl-[acyl-carrier protein] + Methanol (R09725, EC 3.1.1.85). Catalysed by pimeloyl-[acyl-carrier protein] methyl ester esterase: Nstercoris_00483.

Formaldehyde assimilation, serine pathway (module M00346, complete in this genome):
Step 1: Glycine <=> L-Serine. 5,10-Methylenetetrahydrofolate + Glycine + H2O <=> Tetrahydrofolate + L-Serine (R00945, EC 2.1.2.1). Catalysed by glycine hydroxymethyltransferase: Nstercoris_01516.
Step 2: L-Serine <=> Hydroxypyruvate. L-Serine + Glyoxylate <=> Hydroxypyruvate + Glycine (R00588, EC 2.6.1.45). Catalysed by alanine-glyoxylate transaminase / serine-glyoxylate transaminase / serine-pyruvate transaminase: Nstercoris_01087.
Step 3: Hydroxypyruvate <=> D-Glycerate. D-Glycerate + NAD+ <=> Hydroxypyruvate + NADH + H+ (R01388, EC 1.1.1.29). Catalysed by glycerate dehydrogenase: Nstercoris_02256.
Step 4: D-Glycerate <=> 2-Phospho-D-glycerate. D-Glycerate + ATP <=> 2-Phospho-D-glycerate + ADP (R08572, EC 2.7.1.165). Catalysed by glycerate 2-kinase: Nstercoris_00798.
Step 5: 2-Phospho-D-glycerate <=> Phosphoenolpyruvate. Reaction R00658 (Nstercoris_00973), as in step 9 of module M00001.
Step 6: Phosphoenolpyruvate <=> Oxaloacetate. Orthophosphate + Oxaloacetate <=> H2O + Phosphoenolpyruvate + CO2 (R00345, EC 4.1.1.31). Catalysed by phosphoenolpyruvate carboxylase: Nstercoris_00200.
Step 7: Oxaloacetate <=> (S)-Malate. Reaction R00342 (Nstercoris_00039), as in step 10 of module M00009.
Step 8: (S)-Malate <=> L-Malyl-CoA. ATP + (S)-Malate + CoA <=> ADP + Orthophosphate + L-Malyl-CoA (R01256, EC 6.2.1.9). Catalysed by malate-CoA ligase subunit alpha: Nstercoris_01829; malate-CoA ligase subunit beta: Nstercoris_01830.
Step 9: L-Malyl-CoA <=> Glyoxylate. L-Malyl-CoA <=> Acetyl-CoA + Glyoxylate (R00473, EC 4.1.3.24). Catalysed by malyl-CoA/(S)-citramalyl-CoA lyase: Nstercoris_01831.
Step 10: Glyoxylate <=> Glycine. Reaction R00588 (Nstercoris_01087), as in step 2 of module M00346.

Ubiquinone biosynthesis, prokaryotes, chorismate (+ polyprenyl-PP) => ubiquinol (module M00117, complete in this genome):
Step 1: Chorismate <=> 4-Hydroxybenzoate. 4-Hydroxybenzoate + Pyruvate <=> Chorismate (R01302, EC 4.1.3.40). Catalysed by chorismate lyase: Nstercoris_01887.
Step 2: 4-Hydroxybenzoate + all-trans-Polyprenyl diphosphate <=> 4-Hydroxy-3-polyprenylbenzoate. all-trans-Polyprenyl diphosphate + 4-Hydroxybenzoate <=> 4-Hydroxy-3-polyprenylbenzoate + Diphosphate (R05000, EC 2.5.1.39). Catalysed by 4-hydroxybenzoate polyprenyltransferase: Nstercoris_01886.
Step 3: 4-Hydroxy-3-polyprenylbenzoate <=> 2-Polyprenylphenol. 2-Polyprenylphenol + CO2 <=> 4-Hydroxy-3-polyprenylbenzoate (R04985, EC 4.1.1.98). Catalysed by 4-hydroxy-3-polyprenylbenzoate decarboxylase: Nstercoris_01885; flavin prenyltransferase: Nstercoris_00317.
Step 4: 2-Polyprenylphenol <=> 2-Polyprenyl-6-hydroxyphenol. 2-Polyprenylphenol + NADPH + H+ + Oxygen <=> 2-Polyprenyl-6-hydroxyphenol + NADP+ + H2O (R08768, EC 1.14.13.240). Catalysed by 2-polyprenylphenol 6-hydroxylase: Nstercoris_00115.
Step 5: 2-Polyprenyl-6-hydroxyphenol <=> 2-Polyprenyl-6-methoxyphenol. 2-Polyprenyl-6-hydroxyphenol + S-Adenosyl-L-methionine <=> 2-Polyprenyl-6-methoxyphenol + S-Adenosyl-L-homocysteine (R08769, EC 2.1.1.222). Catalysed by 2-polyprenyl-6-hydroxyphenyl methylase / 3-demethylubiquinone-9 3-methyltransferase: Nstercoris_00738.
Step 6: 2-Polyprenyl-6-methoxyphenol <=> 2-Methoxy-6-all-trans-polyprenyl-1,4-benzoquinol. 2-Polyprenyl-6-methoxyphenol + Oxygen <=> 2-Methoxy-6-all-trans-polyprenyl-1,4-benzoquinol + H2O (R12658, EC 1.14.13.-). Catalysed by 2-octaprenyl-6-methoxyphenol hydroxylase: Nstercoris_01978.
Step 7: 2-Methoxy-6-all-trans-polyprenyl-1,4-benzoquinol <=> 5-Methoxy-2-methyl-3-(all-trans-polyprenyl)benzene-1,4-diol. S-Adenosyl-L-methionine + 2-Methoxy-6-all-trans-polyprenyl-1,4-benzoquinol <=> S-Adenosyl-L-homocysteine + 5-Methoxy-2-methyl-3-(all-trans-polyprenyl)benzene-1,4-diol (R09737, EC 2.1.1.201). Catalysed by demethylmenaquinone methyltransferase / 2-methoxy-6-polyprenyl-1,4-benzoquinol methylase: Nstercoris_01492.
Step 8: 5-Methoxy-2-methyl-3-(all-trans-polyprenyl)benzene-1,4-diol <=> 3-Demethylubiquinol. 5-Methoxy-2-methyl-3-(all-trans-polyprenyl)benzene-1,4-diol + Reduced acceptor + Oxygen <=> 3-Demethylubiquinol + Acceptor + H2O (R12067, EC 1.14.99.60). Catalysed by 3-demethoxyubiquinol 3-hydroxylase: Nstercoris_01219.
Step 9: 3-Demethylubiquinol <=> Ubiquinol. S-Adenosyl-L-methionine + 3-Demethylubiquinol <=> S-Adenosyl-L-homocysteine + Ubiquinol (R12657, EC 2.1.1.64). Catalysed by 2-polyprenyl-6-hydroxyphenyl methylase / 3-demethylubiquinone-9 3-methyltransferase: Nstercoris_00738.

Deoxyribonucleotide biosynthesis, ADP/GDP/CDP/UDP => dATP/dGTP/dCTP/dUTP (module M00053, complete in this genome):
Step 1: ADP <=> dADP. dADP + Thioredoxin disulfide + H2O <=> Thioredoxin + ADP (R02017, EC 1.17.4.1). Catalysed by ribonucleoside-diphosphate reductase alpha chain: Nstercoris_00838; ribonucleoside-diphosphate reductase beta chain: Nstercoris_00837.
Step 2: dADP <=> dATP. ATP + dADP <=> ADP + dATP (R01137, EC 2.7.4.6). Catalysed by nucleoside-diphosphate kinase: Nstercoris_00519.
Step 3: New starting compound: GDP <=> dGDP. dGDP + Thioredoxin disulfide + H2O <=> GDP + Thioredoxin (R02019, EC 1.17.4.1). Catalysed by ribonucleoside-diphosphate reductase alpha chain: Nstercoris_00838; ribonucleoside-diphosphate reductase beta chain: Nstercoris_00837.
Step 4: dGDP <=> dGTP. ATP + dGDP <=> ADP + dGTP (R01857, EC 2.7.4.6). Catalysed by nucleoside-diphosphate kinase: Nstercoris_00519.
Step 5: New starting compound: CDP <=> dCDP. dCDP + Thioredoxin disulfide + H2O <=> Thioredoxin + CDP (R02024, EC 1.17.4.1). Catalysed by ribonucleoside-diphosphate reductase alpha chain: Nstercoris_00838; ribonucleoside-diphosphate reductase beta chain: Nstercoris_00837.
Step 6: dCDP <=> dCTP. ATP + dCDP <=> ADP + dCTP (R02326, EC 2.7.4.6). Catalysed by nucleoside-diphosphate kinase: Nstercoris_00519.
Step 7: New starting compound: UDP <=> dUDP. dUDP + Thioredoxin disulfide + H2O <=> Thioredoxin + UDP (R02018, EC 1.17.4.1). Catalysed by ribonucleoside-diphosphate reductase alpha chain: Nstercoris_00838; ribonucleoside-diphosphate reductase beta chain: Nstercoris_00837.
Step 8: dUDP <=> dUTP. ATP + dUDP <=> ADP + dUTP (R02331, EC 2.7.4.6). Catalysed by nucleoside-diphosphate kinase: Nstercoris_00519.

Siroheme biosynthesis, glutamyl-tRNA => siroheme (module M00846, complete in this genome):
Step 1: L-Glutamyl-tRNA(Glu) <=> (S)-4-Amino-5-oxopentanoate. Reaction R04109 (Nstercoris_01375), as in step 2 of module M00121.
Step 2: (S)-4-Amino-5-oxopentanoate <=> 5-Aminolevulinate. Reaction R02272 (Nstercoris_01529), as in step 3 of module M00121.
Step 3: 5-Aminolevulinate <=> Porphobilinogen. Reaction R00036 (Nstercoris_00936), as in step 4 of module M00121.
Step 4: Porphobilinogen <=> Hydroxymethylbilane. Reaction R00084 (Nstercoris_00199), as in step 5 of module M00121.
Step 5: Hydroxymethylbilane <=> Uroporphyrinogen III. Reaction R03165 (Nstercoris_00198), as in step 6 of module M00121.
Step 6: Uroporphyrinogen III <=> Precorrin 2. 2 S-Adenosyl-L-methionine + Uroporphyrinogen III <=> 2 S-Adenosyl-L-homocysteine + Precorrin 2 (R03194, EC 2.1.1.107). Catalysed by uroporphyrin-III C-methyltransferase / precorrin-2 dehydrogenase / sirohydrochlorin ferrochelatase: Nstercoris_01598; uroporphyrin-III C-methyltransferase: Nstercoris_00197.
Step 7: Precorrin 2 <=> Sirohydrochlorin. Precorrin 2 + NAD+ <=> Sirohydrochlorin + NADH + H+ (R03947, EC 1.3.1.76). Catalysed by uroporphyrin-III C-methyltransferase / precorrin-2 dehydrogenase / sirohydrochlorin ferrochelatase: Nstercoris_01598.
Step 8: Sirohydrochlorin <=> Siroheme. Siroheme + 2 H+ <=> Fe2+ + Sirohydrochlorin (R02864, EC 4.99.1.4). Catalysed by uroporphyrin-III C-methyltransferase / precorrin-2 dehydrogenase / sirohydrochlorin ferrochelatase: Nstercoris_01598.

PreQ1 biosynthesis, GTP => 7-Aminomethyl-7-deazaguanine (module M00988, complete in this genome):
Step 1: GTP <=> Formamidopyrimidine nucleoside triphosphate. Reaction R00428 (Nstercoris_01638), as in step 1 of module M00126.
Step 2: Formamidopyrimidine nucleoside triphosphate <=> 2,5-Diaminopyrimidine nucleoside triphosphate. Reaction R05046 (Nstercoris_01638), as in step 2 of module M00126.
Step 3: 2,5-Diaminopyrimidine nucleoside triphosphate <=> 2,5-Diamino-6-(5'-triphosphoryl-3',4'-trihydroxy-2'-oxopentyl)-amino-4-oxopyrimidine. Reaction R05048 (Nstercoris_01638), as in step 3 of module M00126.
Step 4: 2,5-Diamino-6-(5'-triphosphoryl-3',4'-trihydroxy-2'-oxopentyl)-amino-4-oxopyrimidine <=> 7,8-Dihydroneopterin 3'-triphosphate. Reaction R04639 (Nstercoris_01638), as in step 4 of module M00126.
Step 5: 7,8-Dihydroneopterin 3'-triphosphate <=> 6-Carboxy-5,6,7,8-tetrahydropterin. 7,8-Dihydroneopterin 3'-triphosphate + H2O <=> 6-Carboxy-5,6,7,8-tetrahydropterin + Acetaldehyde + Triphosphate (R09959, EC 4.1.2.50). Catalysed by 6-pyruvoyltetrahydropterin/6-carboxytetrahydropterin synthase: Nstercoris_00333.
Step 6: 6-Carboxy-5,6,7,8-tetrahydropterin <=> 7-Carboxy-7-carbaguanine. 6-Carboxy-5,6,7,8-tetrahydropterin <=> 7-Carboxy-7-carbaguanine + Ammonia (R10002, EC 4.3.99.3). Catalysed by 7-carboxy-7-deazaguanine synthase: Nstercoris_00785.
Step 7: 7-Carboxy-7-carbaguanine <=> 7-Cyano-7-carbaguanine. 2 ATP + Ammonia + 7-Carboxy-7-carbaguanine <=> 2 AMP + 2 Diphosphate + 7-Cyano-7-carbaguanine (R09978, EC 6.3.4.20). Catalysed by 7-cyano-7-deazaguanine synthase: Nstercoris_00784.
Step 8: 7-Cyano-7-carbaguanine <=> 7-Aminomethyl-7-carbaguanine. 7-Aminomethyl-7-carbaguanine + 2 NADP+ <=> 7-Cyano-7-carbaguanine + 2 NADPH + 2 H+ (R07605, EC 1.7.1.13). Catalysed by 7-cyano-7-deazaguanine reductase: Nstercoris_01304.

Shikimate pathway, phosphoenolpyruvate + erythrose-4P => chorismate (module M00022, complete in this genome):
Step 1: Phosphoenolpyruvate + D-Erythrose 4-phosphate <=> 2-Dehydro-3-deoxy-D-arabino-heptonate 7-phosphate. Phosphoenolpyruvate + D-Erythrose 4-phosphate + H2O <=> 2-Dehydro-3-deoxy-D-arabino-heptonate 7-phosphate + Orthophosphate (R01826, EC 2.5.1.54). Catalysed by 3-deoxy-7-phosphoheptulonate synthase: Nstercoris_00118.
Step 2: 2-Dehydro-3-deoxy-D-arabino-heptonate 7-phosphate <=> 3-Dehydroquinate. 2-Dehydro-3-deoxy-D-arabino-heptonate 7-phosphate <=> 3-Dehydroquinate + Orthophosphate (R03083, EC 4.2.3.4). Catalysed by 3-dehydroquinate synthase: Nstercoris_01008.
Step 3: 3-Dehydroquinate <=> 3-Dehydroshikimate. 3-Dehydroquinate <=> 3-Dehydroshikimate + H2O (R03084, EC 4.2.1.10). Catalysed by 3-dehydroquinate dehydratase II: Nstercoris_01569.
Step 4: 3-Dehydroshikimate <=> Shikimate. Shikimate + NADP+ <=> 3-Dehydroshikimate + NADPH + H+ (R02413, EC 1.1.1.25). Catalysed by shikimate dehydrogenase: Nstercoris_01258.
Step 5: Shikimate <=> Shikimate 3-phosphate. ATP + Shikimate <=> ADP + Shikimate 3-phosphate (R02412, EC 2.7.1.71). Catalysed by shikimate kinase: Nstercoris_01009.
Step 6: Shikimate 3-phosphate <=> 5-O-(1-Carboxyvinyl)-3-phosphoshikimate. Phosphoenolpyruvate + Shikimate 3-phosphate <=> Orthophosphate + 5-O-(1-Carboxyvinyl)-3-phosphoshikimate (R03460, EC 2.5.1.19). Catalysed by 3-phosphoshikimate 1-carboxyvinyltransferase: Nstercoris_01052.
Step 7: 5-O-(1-Carboxyvinyl)-3-phosphoshikimate <=> Chorismate. 5-O-(1-Carboxyvinyl)-3-phosphoshikimate <=> Chorismate + Orthophosphate (R01714, EC 4.2.3.5). Catalysed by chorismate synthase: Nstercoris_01586.

UDP-MurNAc biosynthesis, Fru-6P => UDP-MurNAc (module M00995, complete in this genome):
Step 1: D-Fructose 6-phosphate <=> D-Glucosamine 6-phosphate. L-Glutamine + D-Fructose 6-phosphate <=> L-Glutamate + D-Glucosamine 6-phosphate (R00768, EC 2.6.1.16). Catalysed by glutamine---fructose-6-phosphate transaminase (isomerizing): Nstercoris_00887.
Step 2: D-Glucosamine 6-phosphate <=> alpha-D-Glucosamine 1-phosphate. alpha-D-Glucosamine 1-phosphate <=> D-Glucosamine 6-phosphate (R02060, EC 5.4.2.10). Catalysed by phosphoglucosamine mutase: Nstercoris_00019, Nstercoris_01596.
Step 3: alpha-D-Glucosamine 1-phosphate <=> N-Acetyl-alpha-D-glucosamine 1-phosphate. Acetyl-CoA + alpha-D-Glucosamine 1-phosphate <=> CoA + N-Acetyl-alpha-D-glucosamine 1-phosphate (R05332, EC 2.3.1.157). Catalysed by bifunctional UDP-N-acetylglucosamine pyrophosphorylase / glucosamine-1-phosphate N-acetyltransferase: Nstercoris_00888.
Step 4: N-Acetyl-alpha-D-glucosamine 1-phosphate <=> UDP-N-acetyl-alpha-D-glucosamine. UTP + N-Acetyl-alpha-D-glucosamine 1-phosphate <=> Diphosphate + UDP-N-acetyl-alpha-D-glucosamine (R00416, EC 2.7.7.23). Catalysed by bifunctional UDP-N-acetylglucosamine pyrophosphorylase / glucosamine-1-phosphate N-acetyltransferase: Nstercoris_00888.
Step 5: UDP-N-acetyl-alpha-D-glucosamine <=> UDP-N-acetyl-3-(1-carboxyvinyl)-D-glucosamine. Phosphoenolpyruvate + UDP-N-acetyl-alpha-D-glucosamine <=> UDP-N-acetyl-3-(1-carboxyvinyl)-D-glucosamine + Orthophosphate (R00660, EC 2.5.1.7). Catalysed by UDP-N-acetylglucosamine 1-carboxyvinyltransferase: Nstercoris_02079.
Step 6: UDP-N-acetyl-3-(1-carboxyvinyl)-D-glucosamine <=> UDP-N-acetylmuramate. UDP-N-acetylmuramate + NAD+ <=> UDP-N-acetyl-3-(1-carboxyvinyl)-D-glucosamine + NADH + H+ (R03191, EC 1.3.1.98). Catalysed by UDP-N-acetylmuramate dehydrogenase: Nstercoris_00722. Alternatively: UDP-N-acetylmuramate + NADP+ <=> UDP-N-acetyl-3-(1-carboxyvinyl)-D-glucosamine + NADPH + H+ (R03192, EC 1.3.1.98). Catalysed by UDP-N-acetylmuramate dehydrogenase: Nstercoris_00722.

Threonine biosynthesis, aspartate => homoserine => threonine (module M00018, complete in this genome):
Step 1: L-Aspartate <=> 4-Phospho-L-aspartate. Reaction R00480 (Nstercoris_02018), as in step 1 of module M00016.
Step 2: 4-Phospho-L-aspartate <=> L-Aspartate 4-semialdehyde. Reaction R02291 (Nstercoris_01437), as in step 2 of module M00016.
Step 3: L-Aspartate 4-semialdehyde <=> L-Homoserine. L-Homoserine + NAD+ <=> L-Aspartate 4-semialdehyde + NADH + H+ (R01773, EC 1.1.1.3). Catalysed by homoserine dehydrogenase: Nstercoris_02242. Alternatively: L-Homoserine + NADP+ <=> L-Aspartate 4-semialdehyde + NADPH + H+ (R01775, EC 1.1.1.3). Catalysed by homoserine dehydrogenase: Nstercoris_02242.
Step 4: L-Homoserine <=> O-Phospho-L-homoserine. ATP + L-Homoserine <=> ADP + O-Phospho-L-homoserine (R01771, EC 2.7.1.39). Catalysed by homoserine kinase type II: Nstercoris_01709.
Step 5: O-Phospho-L-homoserine <=> L-Threonine. O-Phospho-L-homoserine + H2O <=> L-Threonine + Orthophosphate (R01466, EC 4.2.3.1). Catalysed by threonine synthase: Nstercoris_02243.

Pyrimidine deoxyribonucleotide biosynthesis, UDP => dTTP (module M00938, complete in this genome):
Step 1: UDP <=> dUDP. Reaction R02018 (Nstercoris_00838, Nstercoris_00837), as in step 7 of module M00053.
Step 2: dUDP <=> dUTP. Reaction R02331 (Nstercoris_00519), as in step 8 of module M00053.
Step 3: dUTP <=> dUMP. dUTP + H2O <=> dUMP + Diphosphate (R02100, EC 3.6.1.23). Catalysed by dUTP diphosphatase: Nstercoris_01718.
Step 4: dUMP <=> dTMP. dUMP + 5,10-Methylenetetrahydrofolate <=> Dihydrofolate + dTMP (R02101, EC 2.1.1.45). Catalysed by thymidylate synthase: Nstercoris_00216.
Step 5: dTMP <=> dTDP. ATP + dTMP <=> ADP + dTDP (R02094, EC 2.7.4.9). Catalysed by dTMP kinase: Nstercoris_02045.
Step 6: dTDP <=> dTTP. ATP + dTDP <=> ADP + dTTP (R02093, EC 2.7.4.6). Catalysed by nucleoside-diphosphate kinase: Nstercoris_00519.

Ornithine biosynthesis, glutamate => ornithine (module M00028, complete in this genome):
Step 1: L-Glutamate <=> N-Acetyl-L-glutamate. Acetyl-CoA + L-Glutamate <=> CoA + N-Acetyl-L-glutamate (R00259, EC 2.3.1.1). Catalysed by glutamate N-acetyltransferase / amino-acid N-acetyltransferase: Nstercoris_00662; amino-acid N-acetyltransferase: Nstercoris_00186.
Step 2: N-Acetyl-L-glutamate <=> N-Acetyl-L-glutamate 5-phosphate. ATP + N-Acetyl-L-glutamate <=> ADP + N-Acetyl-L-glutamate 5-phosphate (R02649, EC 2.7.2.8). Catalysed by acetylglutamate kinase: Nstercoris_01193.
Step 3: N-Acetyl-L-glutamate 5-phosphate <=> N-Acetyl-L-glutamate 5-semialdehyde. N-Acetyl-L-glutamate 5-semialdehyde + Orthophosphate + NADP+ <=> N-Acetyl-L-glutamate 5-phosphate + NADPH + H+ (R03443, EC 1.2.1.38). Catalysed by N-acetyl-gamma-glutamyl-phosphate reductase: Nstercoris_01698.
Step 4: N-Acetyl-L-glutamate 5-semialdehyde <=> N-Acetylornithine. N-Acetylornithine + 2-Oxoglutarate <=> N-Acetyl-L-glutamate 5-semialdehyde + L-Glutamate (R02283, EC 2.6.1.11). Catalysed by acetylornithine/N-succinyldiaminopimelate aminotransferase: Nstercoris_01735.
Step 5: N-Acetylornithine <=> L-Ornithine. N-Acetylornithine + L-Glutamate <=> L-Ornithine + N-Acetyl-L-glutamate (R02282, EC 2.3.1.35). Catalysed by glutamate N-acetyltransferase / amino-acid N-acetyltransferase: Nstercoris_00662.

Guanine ribonucleotide biosynthesis, IMP => GDP,GTP (module M00050, complete in this genome):
Step 1: IMP <=> Xanthosine 5'-phosphate. IMP + NAD+ + H2O <=> Xanthosine 5'-phosphate + NADH + H+ (R01130, EC 1.1.1.205). Catalysed by IMP dehydrogenase: Nstercoris_02262.
Step 2: Xanthosine 5'-phosphate <=> GMP. ATP + Xanthosine 5'-phosphate + Ammonia <=> AMP + Diphosphate + GMP (R01230, EC 6.3.5.2). Catalysed by GMP synthase (glutamine-hydrolysing): Nstercoris_02263. Alternatively: ATP + Xanthosine 5'-phosphate + L-Glutamine + H2O <=> AMP + Diphosphate + GMP + L-Glutamate (R01231, EC 6.3.5.2). Catalysed by GMP synthase (glutamine-hydrolysing): Nstercoris_02263.
Step 3: GMP <=> GDP. ATP + GMP <=> ADP + GDP (R00332, EC 2.7.4.8). Catalysed by guanylate kinase: Nstercoris_01837.
Step 4: GDP <=> GTP. ATP + GDP <=> ADP + GTP (R00330, EC 2.7.4.6). Catalysed by nucleoside-diphosphate kinase: Nstercoris_00519.

Pyrimidine ribonucleotide biosynthesis, UMP => UDP/UTP,CDP/CTP (module M00052, complete in this genome):
Step 1: UMP <=> UDP. ATP + UMP <=> ADP + UDP (R00158, EC 2.7.4.22). Catalysed by uridylate kinase: Nstercoris_00092.
Step 2: UDP <=> UTP. ATP + UDP <=> ADP + UTP (R00156, EC 2.7.4.6). Catalysed by nucleoside-diphosphate kinase: Nstercoris_00519.
Step 3: UTP <=> CTP. ATP + UTP + Ammonia <=> ADP + Orthophosphate + CTP (R00571, EC 6.3.4.2). Catalysed by CTP synthase: Nstercoris_00972. Alternatively: ATP + UTP + L-Glutamine + H2O <=> ADP + Orthophosphate + CTP + L-Glutamate (R00573, EC 6.3.4.2). Catalysed by CTP synthase: Nstercoris_00972.
Step 4: CTP <=> CDP. ATP + CDP <=> ADP + CTP (R00570, EC 2.7.4.6). Catalysed by nucleoside-diphosphate kinase: Nstercoris_00519.

NAD biosynthesis, aspartate => quinolinate => NAD (module M00115, complete in this genome):
Step 1: L-Aspartate <=> Iminoaspartate. L-Aspartate + Oxygen <=> Iminoaspartate + Hydrogen peroxide (R00481, EC 1.4.3.16). Catalysed by L-aspartate oxidase: Nstercoris_00239.
Step 2: Iminoaspartate <=> Quinolinate. Quinolinate + 2 H2O + Orthophosphate <=> Iminoaspartate + Glycerone phosphate (R04292, EC 2.5.1.72). Catalysed by quinolinate synthase: Nstercoris_00309.
Step 3: Quinolinate <=> Nicotinate D-ribonucleotide. Nicotinate D-ribonucleotide + Diphosphate + CO2 <=> Quinolinate + 5-Phospho-alpha-D-ribose 1-diphosphate (R03348, EC 2.4.2.19). Catalysed by nicotinate-nucleotide pyrophosphorylase (carboxylating): Nstercoris_00561.
Step 4: Nicotinate D-ribonucleotide <=> Deamino-NAD+. ATP + Nicotinate D-ribonucleotide <=> Diphosphate + Deamino-NAD+ (R03005, EC 2.7.7.18). Catalysed by nicotinate-nucleotide adenylyltransferase: Nstercoris_00398.
Step 5: Deamino-NAD+ <=> NAD+. ATP + Deamino-NAD+ + L-Glutamine + H2O <=> AMP + Diphosphate + NAD+ + L-Glutamate (R00257, EC 6.3.5.1). Catalysed by NAD+ synthase (glutamine-hydrolysing): Nstercoris_00243.

Coenzyme A biosynthesis, pantothenate => CoA (module M00120, complete in this genome):
Step 1: Pantothenate <=> D-4'-Phosphopantothenate. ATP + Pantothenate <=> ADP + D-4'-Phosphopantothenate (R03018, EC 2.7.1.33). Catalysed by type III pantothenate kinase: Nstercoris_00934.
Step 2: D-4'-Phosphopantothenate <=> (R)-4'-Phosphopantothenoyl-L-cysteine. CTP + D-4'-Phosphopantothenate + L-Cysteine <=> CMP + Diphosphate + (R)-4'-Phosphopantothenoyl-L-cysteine (R04231, EC 6.3.2.5). Catalysed by phosphopantothenoylcysteine decarboxylase / phosphopantothenate---cysteine ligase: Nstercoris_01717.
Step 3: (R)-4'-Phosphopantothenoyl-L-cysteine <=> Pantetheine 4'-phosphate. (R)-4'-Phosphopantothenoyl-L-cysteine <=> Pantetheine 4'-phosphate + CO2 (R03269, EC 4.1.1.36). Catalysed by phosphopantothenoylcysteine decarboxylase / phosphopantothenate---cysteine ligase: Nstercoris_01717.
Step 4: Pantetheine 4'-phosphate <=> Dephospho-CoA. ATP + Pantetheine 4'-phosphate <=> Diphosphate + Dephospho-CoA (R03035, EC 2.7.7.3). Catalysed by pantetheine-phosphate adenylyltransferase: Nstercoris_00706.
Step 5: Dephospho-CoA <=> CoA. ATP + Dephospho-CoA <=> ADP + CoA (R00130, EC 2.7.1.24). Catalysed by dephospho-CoA kinase: Nstercoris_00191.

Biotin biosynthesis, pimeloyl-ACP/CoA => biotin (module M00123, complete in this genome):
Step 1: Pimeloyl-[acyl-carrier protein] <=> 8-Amino-7-oxononanoate. Pimeloyl-[acyl-carrier protein] + L-Alanine <=> 8-Amino-7-oxononanoate + Acyl-carrier protein + CO2 (R10124, EC 2.3.1.47). Catalysed by 8-amino-7-oxononanoate synthase: Nstercoris_00484.
Step 2: New starting compound: Pimeloyl-CoA <=> 8-Amino-7-oxononanoate. Pimeloyl-CoA + L-Alanine <=> 8-Amino-7-oxononanoate + CoA + CO2 (R03210, EC 2.3.1.47). Catalysed by 8-amino-7-oxononanoate synthase: Nstercoris_00484.
Step 3: 8-Amino-7-oxononanoate <=> 7,8-Diaminononanoate. S-Adenosyl-L-methionine + 8-Amino-7-oxononanoate <=> S-Adenosyl-4-methylthio-2-oxobutanoate + 7,8-Diaminononanoate (R03231, EC 2.6.1.62). Catalysed by adenosylmethionine---8-amino-7-oxononanoate aminotransferase: Nstercoris_01096.
